Vitamin B6 metabolism in Liquorilactobacillus vini DSM 20605
Subsystem of Lactobacillus vini DSM 20605 (Tjmoutinho/Lactobacillus), a genome-scale metabolic model of Liquorilactobacillus vini DSM 20605. It holds 7 reactions and 7 genes.
The model file names no subsystems; reactions are grouped by the subsystem or pathway that their identifiers have in BiGG, VMH, KEGG or MetaCyc, so a group may be only a fragment of its pathway.

reaction | equation | compartment | EC | gene rule | PMID
D-erythrose 4-phosphate:NAD+ oxidoreductase | H2O + NAD + D-Erythrose4-phosphate -> NADH + 2 H+ + 4-Phosphoerythronate | cytosol | 1.2.1.72 | 1133569_._3_._peg_._1369 or 1133569_._3_._peg_._1622 | -
ATP:pyridoxal 5'-phosphotransferase | ATP + Pyridoxal <-> ADP + Pyridoxal phosphate + H+ | cytosol | 2.7.1.35 | (1133569_._3_._peg_._1264 or 1133569_._3_._peg_._1345) or 1133569_._3_._peg_._1738 | -
O-Phospho-4-hydroxy-L-threonine phospho-lyase (adding water) | H2O + 4-(Phosphonooxy)-threonine -> Phosphate + 4-Hydroxy-L-threonine | cytosol | 4.2.3.1 | 1133569_._3_._peg_._1740 | -
ATP:pyridoxine 5'-phosphotransferase | ATP + Pyridoxol <-> ADP + H+ + Pyridoxine phosphate | cytosol | 2.7.1.-, 2.7.1.35 | (1133569_._3_._peg_._1264 or 1133569_._3_._peg_._1345) or 1133569_._3_._peg_._1738 | -
ATP:pyridoxal 5'-phosphotransferase | ATP + PM <-> ADP + H+ + Pyridoxamine phosphate | cytosol | 2.7.1.35 | (1133569_._3_._peg_._1264 or 1133569_._3_._peg_._1345) or 1133569_._3_._peg_._1738 | -
O-Phospho-4-hydroxy-L-threonine:2-oxoglutarate aminotransferase | 2-Oxoglutarate + 4-(Phosphonooxy)-threonine <-> L-Glutamate + 2-Oxo-3-hydroxy-4-phosphobutanoate | cytosol | 2.6.1.52 | 1133569_._3_._peg_._2060 | -
Pyridoxal 5-phosphate synthase | L-Glutamine + Glyceraldehyde3-phosphate + D-Ribulose5-phosphate -> 3 H2O + Phosphate + Pyridoxal phosphate + L-Glutamate + H+ | cytosol | - | - | -

Genes: 1133569_._3_._peg_._1369, 1133569_._3_._peg_._1622, 1133569_._3_._peg_._1264, 1133569_._3_._peg_._1345, 1133569_._3_._peg_._1738, 1133569_._3_._peg_._1740, 1133569_._3_._peg_._2060